One subsystem of Lactobacillus salivarius ACS-116-V-Col5a (Tjmoutinho/Lactobacillus), a genome-scale metabolic model of Ligilactobacillus salivarius: 5 reactions and 3 genes.
The model file names no subsystems; reactions are grouped by the subsystem or pathway that their identifiers have in BiGG, VMH, KEGG or MetaCyc, so a group may be only a fragment of its pathway.

- H2O + NAD + Geranial ⇌ NADH + 2 H+ + Geranic acid in the cytosol. rxn07875 (EC 1.2.1.-, 1.2.1.86), encoded by 768728_._4_._peg_._599.
- 3-Hydroxy-3-(4-methylpent-3-en-1-yl)glutaryl-CoA ⇌ Acetate + 7-Methyl-3-oxo-6-octenoyl-CoA in the cytosol. 3-hydroxy-3-(4-methylpent-3-en-1-yl)glutaryl-CoA acetate-lyase (7-methyl-3-oxooct-6-enoyl-CoA-forming) (EC 4.1.3.26, 4.1.3.4), encoded by 768728_._4_._peg_._1240.
- H2O + NAD + (R)-(+)-Citronellal ⇌ NADH + 2 H+ + Citronellate in the cytosol. rxn07876 (EC 1.2.1.-), encoded by 768728_._4_._peg_._599.
- H2O + NAD + (S)-(-)-Citronellal ⇌ NADH + 2 H+ + Citronellate in the cytosol. rxn07885 (EC 1.2.1.-), encoded by 768728_._4_._peg_._599.
- NAD + 3-Hydroxy-5-methylhex-4-enoyl-CoA ⇌ NADH + H+ + 5-Methyl-3-oxo-4-hexenoyl-CoA in the cytosol. 3-hydroxy-5-methylhex-4-enoyl-CoA:NAD+ oxidoreductase (EC 1.1.1.35), encoded by 768728_._4_._peg_._548.

Genes: 768728_._4_._peg_._599, 768728_._4_._peg_._1240, 768728_._4_._peg_._548

Subsystem: Geraniol degradation